Path2Models BMID000000141154: Benzoxazinoid biosynthesis
Organism: Haemophilus parainfluenzae (strain T3T1)
1 reaction and 3 genes.
The model assigns no subsystems; reactions are grouped by the KEGG pathway of their KEGG reaction, so a group may be only a fragment of its pathway. Arrows are two-way because the pipeline did not curate directions.

reaction | equation | compartment | EC | gene rule | PMID
(1S,2R)-1-C-(indol-3-yl)glycerol 3-phosphate D-glyceraldehyde-3-phosphate-lyase | indole + D-glyceraldehyde 3-phosphate ⇌ (1S,2R)-1-C-(indol-3-yl)glycerol 3-phosphate(2-) | intracellular | 4.1.2.8, 4.2.1.20 | PARA_16940 or MetaCyc_GH07_1732_MONOMER or MetaCyc_GH07_1733_MONOMER | -